dTDP-L-mycarose biosynthesis in an organism or community that the file does not name
Subsystem of metacyc_16_0_correct_with_REVERSE (sthiele/pyasp), a genome-scale metabolic model of an organism or community that the file does not name. It holds 4 reactions.
The model file names no subsystems; reactions are grouped by the subsystem or pathway that their identifiers have in BiGG, VMH, KEGG or MetaCyc, so a group may be only a fragment of its pathway.

- dTDP-4-dehydro-3-C-methyl-2,6-dideoxy-beta-L-galactose: C17H24N2O14P2 + NADPH: C21H26N7O17P3 + H+: H → dTDP-alpha-L-mycarose: C17H26N2O14P2 + NADP+: C21H25N7O17P3 in the CCO-CYTOSOL. dTDP-4-dehydro-3-methyl-2,6-dideoxy-alpha-L-galactose 4-ketoreductase, no gene assigned.
- dTDP-(2R,6S)-6-hydroxy-2-methyl-3-oxo-3,6-dihydro-2H-pyran-4-olate: C16H19N2O14P2 + NAD(P)H: + 2 H+: H → dTDP-4-dehydro-2,6-dideoxy-alpha-D-allose: C16H22N2O14P2 + NAD(P)+: in the CCO-CYTOSOL. dTDP-(2R,6S)-6-hydroxy-2-methyl-3-oxo-3,6-dihydro-2H-pyran-4-olate 3-ketoreductase (dTDP-4-dehydro-2,6-dideoxy-alpha-D-allose-forming), no gene assigned.
- S-adenosyl-L-methionine: C15H23N6O5S + dTDP-4-dehydro-2,6-dideoxy-alpha-D-allose: C16H22N2O14P2 → S-adenosyl-L-homocysteine: C14H20N6O5S + dTDP-4-dehydro-3-C-methyl-2,6-dideoxy-alpha-L-allose: C17H24N2O14P2 + H+: H in the CCO-CYTOSOL. dTDP-4-dehydro-2,6-dideoxy-alpha-D-allose 3-C-methyltransferase, no gene assigned.
- dTDP-4-dehydro-3-C-methyl-2,6-dideoxy-alpha-L-allose: C17H24N2O14P2 → dTDP-4-dehydro-3-C-methyl-2,6-dideoxy-beta-L-galactose: C17H24N2O14P2 in the CCO-CYTOSOL. dTDP-4-dehydro-3-C-methyl-2,6-dideoxy-alpha-L-allose 5-epimerase, no gene assigned.